Biosynthesis of secondary metabolites - Parabacteroides merdae (part 1 of 2)
KEGG pathway pmer01110
Organism: Parabacteroides merdae (Prokaryotes > Bacteria > Bacteroidota > Parabacteroides)
The steps and any description are KEGG's general ones. This genome's genes are matched to them by orthology.
Class: Pathway map

Valine/isoleucine biosynthesis, pyruvate => valine / 2-oxobutanoate => isoleucine (module M00019, complete in this genome)
Step 1: Pyruvate <=> (S)-2-Acetolactate. (S)-2-Acetolactate + CO2 <=> 2 Pyruvate (R00226, EC 2.2.1.6). Catalysed by acetolactate synthase I/II/III large subunit: ilvB (INE87_03232); acetolactate synthase I/III small subunit: ilvH (INE87_03233).
Step 2: (S)-2-Acetolactate <=> 3-Hydroxy-3-methyl-2-oxobutanoic acid (R05071, EC 1.1.1.86). Catalysed by ketol-acid reductoisomerase: INE87_03235.
Step 3: 3-Hydroxy-3-methyl-2-oxobutanoic acid <=> (R)-2,3-Dihydroxy-3-methylbutanoate. (R)-2,3-Dihydroxy-3-methylbutanoate + NADP+ <=> 3-Hydroxy-3-methyl-2-oxobutanoic acid + NADPH + H+ (R04440, EC 1.1.1.86). Catalysed by ketol-acid reductoisomerase: INE87_03235.
* Alternative to steps 2-3: (S)-2-Acetolactate => (R)-2,3-Dihydroxy-3-methylbutanoate. (R)-2,3-Dihydroxy-3-methylbutanoate + NADP+ <=> (S)-2-Acetolactate + NADPH + H+ (R04439, EC 1.1.1.86). Catalysed by ketol-acid reductoisomerase: INE87_03235.
Step 4: (R)-2,3-Dihydroxy-3-methylbutanoate <=> 3-Methyl-2-oxobutanoic acid. (R)-2,3-Dihydroxy-3-methylbutanoate <=> 3-Methyl-2-oxobutanoic acid + H2O (R04441, EC 4.2.1.9). Catalysed by dihydroxy-acid dehydratase: ilvD (INE87_03231).
Step 5: 3-Methyl-2-oxobutanoic acid <=> L-Valine. L-Valine + 2-Oxoglutarate <=> 3-Methyl-2-oxobutanoic acid + L-Glutamate (R01214, EC 2.6.1.42). Catalysed by branched-chain amino acid aminotransferase: ilvE (INE87_01041).
Step 6: New starting compound: 2-Oxobutanoate <=> (S)-2-Aceto-2-hydroxybutanoate. Pyruvate + 2-Oxobutanoate <=> (S)-2-Aceto-2-hydroxybutanoate + CO2 (R08648, EC 2.2.1.6). Catalysed by acetolactate synthase I/II/III large subunit: ilvB; acetolactate synthase I/III small subunit: ilvH.
Step 7: (S)-2-Aceto-2-hydroxybutanoate <=> (R)-3-Hydroxy-3-methyl-2-oxopentanoate (R05069, EC 1.1.1.86). Catalysed by ketol-acid reductoisomerase: INE87_03235.
Step 8: (R)-3-Hydroxy-3-methyl-2-oxopentanoate <=> (R)-2,3-Dihydroxy-3-methylpentanoate. (R)-2,3-Dihydroxy-3-methylpentanoate + NADP+ <=> (R)-3-Hydroxy-3-methyl-2-oxopentanoate + NADPH + H+ (R05068, EC 1.1.1.86). Catalysed by ketol-acid reductoisomerase: INE87_03235.
Step 9: (R)-2,3-Dihydroxy-3-methylpentanoate <=> (S)-3-Methyl-2-oxopentanoic acid. (R)-2,3-Dihydroxy-3-methylpentanoate <=> (S)-3-Methyl-2-oxopentanoic acid + H2O (R05070, EC 4.2.1.9). Catalysed by dihydroxy-acid dehydratase: ilvD.
Step 10: (S)-3-Methyl-2-oxopentanoic acid <=> L-Isoleucine. L-Isoleucine + 2-Oxoglutarate <=> (S)-3-Methyl-2-oxopentanoic acid + L-Glutamate (R02199, EC 2.6.1.42). Catalysed by branched-chain amino acid aminotransferase: ilvE.

Histidine biosynthesis, PRPP => histidine (module M00026, complete in this genome)
Step 1: 5-Phospho-alpha-D-ribose 1-diphosphate <=> 1-(5-Phospho-D-ribosyl)-ATP. 1-(5-Phospho-D-ribosyl)-ATP + Diphosphate <=> ATP + 5-Phospho-alpha-D-ribose 1-diphosphate (R01071, EC 2.4.2.17). Catalysed by ATP phosphoribosyltransferase: hisG (INE87_00680).
Step 2: 1-(5-Phospho-D-ribosyl)-ATP <=> Phosphoribosyl-AMP. 1-(5-Phospho-D-ribosyl)-ATP + H2O <=> Phosphoribosyl-AMP + Diphosphate (R04035, EC 3.6.1.31). Catalysed by phosphoribosyl-AMP cyclohydrolase / phosphoribosyl-ATP pyrophosphohydrolase: INE87_03584.
Step 3: Phosphoribosyl-AMP <=> 5-(5-Phospho-D-ribosylaminoformimino)-1-(5-phosphoribosyl)-imidazole-4-carboxamide. Phosphoribosyl-AMP + H2O <=> 5-(5-Phospho-D-ribosylaminoformimino)-1-(5-phosphoribosyl)-imidazole-4-carboxamide (R04037, EC 3.5.4.19). Catalysed by phosphoribosyl-AMP cyclohydrolase / phosphoribosyl-ATP pyrophosphohydrolase: INE87_03584.
Step 4: 5-(5-Phospho-D-ribosylaminoformimino)-1-(5-phosphoribosyl)-imidazole-4-carboxamide <=> N-(5'-Phospho-D-1'-ribulosylformimino)-5-amino-1-(5''-phospho-D-ribosyl)-4-imidazolecarboxamide (R04640, EC 5.3.1.16). Catalysed by phosphoribosylformimino-5-aminoimidazole carboxamide ribotide isomerase: hisA (INE87_03586).
Step 5: N-(5'-Phospho-D-1'-ribulosylformimino)-5-amino-1-(5''-phospho-D-ribosyl)-4-imidazolecarboxamide <=> D-erythro-1-(Imidazol-4-yl)glycerol 3-phosphate. N-(5'-Phospho-D-1'-ribulosylformimino)-5-amino-1-(5''-phospho-D-ribosyl)-4-imidazolecarboxamide + L-Glutamine <=> D-erythro-1-(Imidazol-4-yl)glycerol 3-phosphate + 1-(5'-Phosphoribosyl)-5-amino-4-imidazolecarboxamide + L-Glutamate (R04558, EC 4.3.2.10). Catalysed by imidazole glycerol-phosphate synthase subunit HisF: hisF (INE87_03585); imidazole glycerol-phosphate synthase subunit HisH: INE87_03587.
Step 6: D-erythro-1-(Imidazol-4-yl)glycerol 3-phosphate <=> 3-(Imidazol-4-yl)-2-oxopropyl phosphate. D-erythro-1-(Imidazol-4-yl)glycerol 3-phosphate <=> 3-(Imidazol-4-yl)-2-oxopropyl phosphate + H2O (R03457, EC 4.2.1.19). Catalysed by imidazoleglycerol-phosphate dehydratase / histidinol-phosphatase: hisB (INE87_00677).
Step 7: 3-(Imidazol-4-yl)-2-oxopropyl phosphate <=> L-Histidinol phosphate. L-Histidinol phosphate + 2-Oxoglutarate <=> 3-(Imidazol-4-yl)-2-oxopropyl phosphate + L-Glutamate (R03243, EC 2.6.1.9). Catalysed by histidinol-phosphate aminotransferase: hisC (INE87_00678).
Step 8: L-Histidinol phosphate <=> L-Histidinol. L-Histidinol phosphate + H2O <=> L-Histidinol + Orthophosphate (R03013, EC 3.1.3.15). Catalysed by imidazoleglycerol-phosphate dehydratase / histidinol-phosphatase: hisB; histidinol-phosphatase (PHP family): hisK (INE87_01311).
Step 9: L-Histidinol <=> L-Histidinal. L-Histidinol + NAD+ <=> L-Histidinal + NADH + H+ (R03012, EC 1.1.1.23). Catalysed by histidinol dehydrogenase: hisD (INE87_00679).
Step 10: L-Histidinal <=> L-Histidine. L-Histidinal + H2O + NAD+ <=> L-Histidine + NADH + H+ (R01163, EC 1.1.1.23). Catalysed by histidinol dehydrogenase: hisD.

Riboflavin biosynthesis, plants and bacteria, GTP => riboflavin/FMN/FAD (module M00125, complete in this genome)
Step 1: GTP <=> 2,5-Diamino-6-(5-phospho-D-ribosylamino)pyrimidin-4(3H)-one. GTP + 4 H2O <=> Formate + 2,5-Diamino-6-(5-phospho-D-ribosylamino)pyrimidin-4(3H)-one + 2 Orthophosphate (R00425, EC 3.5.4.25). Catalysed by 3,4-dihydroxy 2-butanone 4-phosphate synthase / GTP cyclohydrolase II: ribBA (INE87_02166).
Step 2: 2,5-Diamino-6-(5-phospho-D-ribosylamino)pyrimidin-4(3H)-one <=> 5-Amino-6-(5'-phosphoribosylamino)uracil. 2,5-Diamino-6-(5-phospho-D-ribosylamino)pyrimidin-4(3H)-one + H2O <=> 5-Amino-6-(5'-phosphoribosylamino)uracil + Ammonia (R03459, EC 3.5.4.26). Catalysed by diaminohydroxyphosphoribosylaminopyrimidine deaminase / 5-amino-6-(5-phosphoribosylamino)uracil reductase: ribD (INE87_02015).
Step 3: 5-Amino-6-(5'-phosphoribosylamino)uracil <=> 5-Amino-6-(5'-phospho-D-ribitylamino)uracil. 5-Amino-6-(5'-phospho-D-ribitylamino)uracil + NADP+ <=> 5-Amino-6-(5'-phosphoribosylamino)uracil + NADPH + H+ (R03458, EC 1.1.1.193). Catalysed by diaminohydroxyphosphoribosylaminopyrimidine deaminase / 5-amino-6-(5-phosphoribosylamino)uracil reductase: ribD.
Step 4: 5-Amino-6-(5'-phospho-D-ribitylamino)uracil <=> 5-Amino-6-(1-D-ribitylamino)uracil. 5-Amino-6-(5'-phospho-D-ribitylamino)uracil + H2O <=> 5-Amino-6-(1-D-ribitylamino)uracil + Orthophosphate (R07280, EC 3.1.3.104). Catalysed by 5-amino-6-(5-phospho-D-ribitylamino)uracil phosphatase: INE87_01719.
Step 5: New starting compound: D-Ribulose 5-phosphate <=> L-3,4-Dihydroxybutan-2-one 4-phosphate. D-Ribulose 5-phosphate <=> L-3,4-Dihydroxybutan-2-one 4-phosphate + Formate (R07281, EC 4.1.99.12). Catalysed by 3,4-dihydroxy 2-butanone 4-phosphate synthase / GTP cyclohydrolase II: ribBA.
Step 6: 5-Amino-6-(1-D-ribitylamino)uracil + L-3,4-Dihydroxybutan-2-one 4-phosphate <=> 6,7-Dimethyl-8-(D-ribityl)lumazine. 5-Amino-6-(1-D-ribitylamino)uracil + L-3,4-Dihydroxybutan-2-one 4-phosphate <=> 6,7-Dimethyl-8-(D-ribityl)lumazine + 2 H2O + Orthophosphate (R04457, EC 2.5.1.78). Catalysed by 6,7-dimethyl-8-ribityllumazine synthase: ribH (INE87_03922).
Step 7: 6,7-Dimethyl-8-(D-ribityl)lumazine <=> Riboflavin. 2 6,7-Dimethyl-8-(D-ribityl)lumazine <=> Riboflavin + 5-Amino-6-(1-D-ribitylamino)uracil (R00066, EC 2.5.1.9). Catalysed by riboflavin synthase: ribE (INE87_01522).
Step 8: Riboflavin <=> FMN. ATP + Riboflavin <=> ADP + FMN (R00549, EC 2.7.1.26). Catalysed by riboflavin kinase / FMN adenylyltransferase: ribF (INE87_02757).
Step 9: FMN <=> FAD. ATP + FMN <=> Diphosphate + FAD (R00161, EC 2.7.7.2). Catalysed by riboflavin kinase / FMN adenylyltransferase: ribF.

Lysine biosynthesis, DAP aminotransferase pathway, aspartate => lysine (module M00527, complete in this genome)
Step 1: L-Aspartate <=> 4-Phospho-L-aspartate. ATP + L-Aspartate <=> ADP + 4-Phospho-L-aspartate (R00480, EC 2.7.2.4). Catalysed by aspartate kinase: lysC_1 (INE87_00854), lysC_2 (INE87_03582); bifunctional aspartokinase / homoserine dehydrogenase 1: thrA (INE87_01483).
Step 2: 4-Phospho-L-aspartate <=> L-Aspartate 4-semialdehyde. L-Aspartate 4-semialdehyde + Orthophosphate + NADP+ <=> 4-Phospho-L-aspartate + NADPH + H+ (R02291, EC 1.2.1.11). Catalysed by aspartate-semialdehyde dehydrogenase: asd_2 (INE87_02867).
Step 3: L-Aspartate 4-semialdehyde <=> (2S,4S)-4-Hydroxy-2,3,4,5-tetrahydrodipicolinate. L-Aspartate 4-semialdehyde + Pyruvate <=> (2S,4S)-4-Hydroxy-2,3,4,5-tetrahydrodipicolinate + H2O (R10147, EC 4.3.3.7). Catalysed by 4-hydroxy-tetrahydrodipicolinate synthase: dapA (INE87_00457).
Step 4: (2S,4S)-4-Hydroxy-2,3,4,5-tetrahydrodipicolinate <=> 2,3,4,5-Tetrahydrodipicolinate. 2,3,4,5-Tetrahydrodipicolinate + NAD+ + H2O <=> (2S,4S)-4-Hydroxy-2,3,4,5-tetrahydrodipicolinate + NADH + H+ (R04198, EC 1.17.1.8). Catalysed by 4-hydroxy-tetrahydrodipicolinate reductase: dapB (INE87_02812). Alternatively: 2,3,4,5-Tetrahydrodipicolinate + NADP+ + H2O <=> (2S,4S)-4-Hydroxy-2,3,4,5-tetrahydrodipicolinate + NADPH + H+ (R04199, EC 1.17.1.8). Catalysed by 4-hydroxy-tetrahydrodipicolinate reductase: dapB.
Step 5: 2,3,4,5-Tetrahydrodipicolinate <=> LL-2,6-Diaminoheptanedioate. LL-2,6-Diaminoheptanedioate + 2-Oxoglutarate <=> 2,3,4,5-Tetrahydrodipicolinate + L-Glutamate + H2O (R07613, EC 2.6.1.83). Catalysed by LL-diaminopimelate aminotransferase: dapL_1 (INE87_00330), dapL_2 (INE87_00349).
Step 6: LL-2,6-Diaminoheptanedioate <=> meso-2,6-Diaminoheptanedioate (R02735, EC 5.1.1.7). Catalysed by diaminopimelate epimerase: dapF (INE87_00350).
Step 7: meso-2,6-Diaminoheptanedioate <=> L-Lysine. meso-2,6-Diaminoheptanedioate <=> L-Lysine + CO2 (R00451, EC 4.1.1.20). Catalysed by diaminopimelate decarboxylase: lysA (INE87_03581).

Tryptophan biosynthesis, chorismate => tryptophan (module M00023, complete in this genome)
Step 1: Chorismate <=> Anthranilate. Chorismate + Ammonia <=> Anthranilate + Pyruvate + H2O (R00985, EC 4.1.3.27). Catalysed by anthranilate synthase component I: trpE (INE87_00067); anthranilate synthase component II: pabA (INE87_00066). Alternatively: Chorismate + L-Glutamine <=> Anthranilate + Pyruvate + L-Glutamate (R00986, EC 4.1.3.27). Catalysed by anthranilate synthase component I: trpE; anthranilate synthase component II: pabA.
Step 2: Anthranilate <=> N-(5-Phospho-D-ribosyl)anthranilate. N-(5-Phospho-D-ribosyl)anthranilate + Diphosphate <=> Anthranilate + 5-Phospho-alpha-D-ribose 1-diphosphate (R01073, EC 2.4.2.18). Catalysed by anthranilate phosphoribosyltransferase: trpD (INE87_00065).
Step 3: N-(5-Phospho-D-ribosyl)anthranilate <=> 1-(2-Carboxyphenylamino)-1-deoxy-D-ribulose 5-phosphate (R03509, EC 5.3.1.24). Catalysed by phosphoribosylanthranilate isomerase: trpF (INE87_00063).
Step 4: 1-(2-Carboxyphenylamino)-1-deoxy-D-ribulose 5-phosphate <=> Indoleglycerol phosphate. 1-(2-Carboxyphenylamino)-1-deoxy-D-ribulose 5-phosphate <=> Indoleglycerol phosphate + CO2 + H2O (R03508, EC 4.1.1.48). Catalysed by indole-3-glycerol phosphate synthase: trpC (INE87_00064).
Step 5: Indoleglycerol phosphate <=> L-Tryptophan. L-Serine + Indoleglycerol phosphate <=> L-Tryptophan + D-Glyceraldehyde 3-phosphate + H2O (R02722, EC 4.2.1.20). Catalysed by tryptophan synthase alpha chain: trpA (INE87_00062); tryptophan synthase beta chain: trpB_1 (INE87_00068); tryptophan synthase beta chain: trpB_2 (INE87_02864).

Pantothenate biosynthesis, valine/L-aspartate => pantothenate (module M00119, complete in this genome)
Step 1: L-Valine <=> 3-Methyl-2-oxobutanoic acid. Reaction R01214 (ilvE), as in step 5 of module M00019.
Step 2: 3-Methyl-2-oxobutanoic acid <=> 2-Dehydropantoate. 5,10-Methylenetetrahydrofolate + 3-Methyl-2-oxobutanoic acid + H2O <=> Tetrahydrofolate + 2-Dehydropantoate (R01226, EC 2.1.2.11). Catalysed by 3-methyl-2-oxobutanoate hydroxymethyltransferase: panB (INE87_01351).
Step 3: 2-Dehydropantoate <=> (R)-Pantoate. (R)-Pantoate + NADP+ <=> 2-Dehydropantoate + NADPH + H+ (R02472, EC 1.1.1.169). Catalysed by 2-dehydropantoate 2-reductase: INE87_01278.
Step 4: New starting compound: L-Aspartate <=> beta-Alanine. L-Aspartate <=> beta-Alanine + CO2 (R00489, EC 4.1.1.11, 4.1.1.15). Catalysed by aspartate 1-decarboxylase: panD (INE87_00019); glutamate decarboxylase: gadB (INE87_02638).
Step 5: (R)-Pantoate + beta-Alanine <=> Pantothenate. ATP + (R)-Pantoate + beta-Alanine <=> AMP + Diphosphate + Pantothenate (R02473, EC 6.3.2.1). Catalysed by pantoate--beta-alanine ligase: panC (INE87_00018).

Leucine biosynthesis, 2-oxoisovalerate => 2-oxoisocaproate (module M00432, complete in this genome)
Step 1: 3-Methyl-2-oxobutanoic acid + Acetyl-CoA <=> alpha-Isopropylmalate. alpha-Isopropylmalate + CoA <=> Acetyl-CoA + 3-Methyl-2-oxobutanoic acid + H2O (R01213, EC 2.3.3.13). Catalysed by 2-isopropylmalate synthase: leuA_1 (INE87_03237).
Step 2: alpha-Isopropylmalate <=> (2R,3S)-3-Isopropylmalate. alpha-Isopropylmalate <=> 2-Isopropylmaleate + H2O (R03968, EC 4.2.1.33). Catalysed by 3-isopropylmalate/(R)-2-methylmalate dehydratase large subunit: leuC (INE87_03238); 3-isopropylmalate/(R)-2-methylmalate dehydratase small subunit: leuD1 (INE87_03239). Then: (2R,3S)-3-Isopropylmalate <=> 2-Isopropylmaleate + H2O (R04001, EC 4.2.1.33). Catalysed by 3-isopropylmalate/(R)-2-methylmalate dehydratase large subunit: leuC; 3-isopropylmalate/(R)-2-methylmalate dehydratase small subunit: leuD1.
Step 3: (2R,3S)-3-Isopropylmalate => 4-Methyl-2-oxopentanoate. (2R,3S)-3-Isopropylmalate + NAD+ <=> (2S)-2-Isopropyl-3-oxosuccinate + NADH + H+ (R04426, EC 1.1.1.85). Catalysed by 3-isopropylmalate dehydrogenase: leuB (INE87_03242). Then: 4-Methyl-2-oxopentanoate + CO2 <=> (2S)-2-Isopropyl-3-oxosuccinate (R01652). Non-enzymatic.

dTDP-L-Rha biosynthesis, Glc-1P => dTDP-L-Rha (module M00793, complete in this genome)
Step 1: D-Glucose 1-phosphate <=> dTDP-glucose. dTTP + D-Glucose 1-phosphate <=> Diphosphate + dTDP-glucose (R02328, EC 2.7.7.24). Catalysed by glucose-1-phosphate thymidylyltransferase: rffH (INE87_00073).
Step 2: dTDP-glucose <=> dTDP-4-oxo-6-deoxy-D-glucose. dTDP-glucose <=> dTDP-4-oxo-6-deoxy-D-glucose + H2O (R06513, EC 4.2.1.46). Catalysed by dTDP-glucose 4,6-dehydratase: rffG (INE87_00191).
Step 3: dTDP-4-oxo-6-deoxy-D-glucose <=> dTDP-4-dehydro-beta-L-rhamnose (R06514, EC 5.1.3.13). Catalysed by dTDP-4-dehydrorhamnose 3,5-epimerase: rfbC (INE87_00190).
Step 4: dTDP-4-dehydro-beta-L-rhamnose <=> dTDP-L-rhamnose. dTDP-L-rhamnose + NADP+ <=> dTDP-4-dehydro-beta-L-rhamnose + NADPH + H+ (R02777, EC 1.1.1.133). Catalysed by dTDP-4-dehydrorhamnose reductase: rmlD_1 (INE87_02866), rmlD_2 (INE87_03081).

Cysteine biosynthesis, serine => cysteine (module M00021, complete in this genome)
Step 1: L-Serine <=> O-Acetyl-L-serine. L-Serine + Acetyl-CoA <=> O-Acetyl-L-serine + CoA (R00586, EC 2.3.1.30). Catalysed by serine O-acetyltransferase: INE87_00411, INE87_00698, INE87_02546.
Step 2: O-Acetyl-L-serine + Hydrogen sulfide <=> L-Cysteine. O-Acetyl-L-serine + Hydrogen sulfide <=> L-Cysteine + Acetate (R00897, EC 2.5.1.47). Catalysed by cysteine synthase: cysK1 (INE87_01127).

C5 isoprenoid biosynthesis, non-mevalonate pathway (module M00096, partly present)
Step 1: D-Glyceraldehyde 3-phosphate + Pyruvate <=> 1-Deoxy-D-xylulose 5-phosphate. Pyruvate + D-Glyceraldehyde 3-phosphate <=> 1-Deoxy-D-xylulose 5-phosphate + CO2 (R05636, EC 2.2.1.7). Catalysed by 1-deoxy-D-xylulose-5-phosphate synthase: dxs (INE87_03365).
Step 2: 1-Deoxy-D-xylulose 5-phosphate <=> 2-C-Methyl-D-erythritol 4-phosphate. 2-C-Methyl-D-erythritol 4-phosphate + NADP+ <=> 1-Deoxy-D-xylulose 5-phosphate + NADPH + H+ (R05688, EC 1.1.1.267). Catalysed by 1-deoxy-D-xylulose-5-phosphate reductoisomerase: dxr (INE87_01747).
Step 3: 2-C-Methyl-D-erythritol 4-phosphate <=> 4-(Cytidine 5'-diphospho)-2-C-methyl-D-erythritol. 2-C-Methyl-D-erythritol 4-phosphate + CTP <=> 4-(Cytidine 5'-diphospho)-2-C-methyl-D-erythritol + Diphosphate (R05633, EC 2.7.7.60). Catalysed by 2-C-methyl-D-erythritol 4-phosphate cytidylyltransferase: ispD (INE87_02301).
Step 4: 4-(Cytidine 5'-diphospho)-2-C-methyl-D-erythritol <=> 2-Phospho-4-(cytidine 5'-diphospho)-2-C-methyl-D-erythritol. 4-(Cytidine 5'-diphospho)-2-C-methyl-D-erythritol + ATP <=> 2-Phospho-4-(cytidine 5'-diphospho)-2-C-methyl-D-erythritol + ADP (R05634, EC 2.7.1.148). Catalysed by 4-diphosphocytidyl-2-C-methyl-D-erythritol kinase: ispE (INE87_00521).
Step 5: 2-Phospho-4-(cytidine 5'-diphospho)-2-C-methyl-D-erythritol <=> 2-C-Methyl-D-erythritol 2,4-cyclodiphosphate. 2-Phospho-4-(cytidine 5'-diphospho)-2-C-methyl-D-erythritol <=> 2-C-Methyl-D-erythritol 2,4-cyclodiphosphate + CMP (R05637, EC 4.6.1.12). Catalysed by 2-C-methyl-D-erythritol 2,4-cyclodiphosphate synthase: ispF (INE87_02945).
Step 6: 2-C-Methyl-D-erythritol 2,4-cyclodiphosphate <=> 1-Hydroxy-2-methyl-2-butenyl 4-diphosphate. 2-C-Methyl-D-erythritol 2,4-cyclodiphosphate + 2 Reduced ferredoxin <=> 1-Hydroxy-2-methyl-2-butenyl 4-diphosphate + H2O + 2 Oxidized ferredoxin (R08689, EC 1.17.7.1). Catalysed by (E)-4-hydroxy-3-methylbut-2-enyl-diphosphate synthase: INE87_02734. Alternatively: 1-Hydroxy-2-methyl-2-butenyl 4-diphosphate + H2O + Oxidized flavodoxin <=> 2-C-Methyl-D-erythritol 2,4-cyclodiphosphate + Reduced flavodoxin (R10859, EC 1.17.7.3). Catalysed by (E)-4-hydroxy-3-methylbut-2-enyl-diphosphate synthase: INE87_02734.
Step 7: 1-Hydroxy-2-methyl-2-butenyl 4-diphosphate <=> Isopentenyl diphosphate. 1-Hydroxy-2-methyl-2-butenyl 4-diphosphate + 2 Reduced ferredoxin + 2 H+ <=> Isopentenyl diphosphate + 2 Oxidized ferredoxin + H2O (R05884, EC 1.17.7.4). Catalysed by 4-hydroxy-3-methylbut-2-en-1-yl diphosphate reductase: ispH (INE87_01975).
Step 8: Isopentenyl diphosphate <=> Dimethylallyl diphosphate. Reaction R01123. No gene is listed for this step.

Menaquinone biosynthesis, chorismate (+ polyprenyl-PP) => menaquinol (module M00116, partly present)
Step 1: Chorismate <=> Isochorismate (R01717, EC 5.4.4.2). Catalysed by isochorismate synthase: INE87_01126.
Step 2: Isochorismate <=> 2-Succinyl-5-enolpyruvyl-6-hydroxy-3-cyclohexene-1-carboxylate. Isochorismate + 2-Oxoglutarate <=> 2-Succinyl-5-enolpyruvyl-6-hydroxy-3-cyclohexene-1-carboxylate + CO2 (R08165, EC 2.2.1.9). Catalysed by 2-succinyl-5-enolpyruvyl-6-hydroxy-3-cyclohexene-1-carboxylate synthase: menD (INE87_00260).
Step 3: 2-Succinyl-5-enolpyruvyl-6-hydroxy-3-cyclohexene-1-carboxylate <=> (1R,6R)-6-Hydroxy-2-succinylcyclohexa-2,4-diene-1-carboxylate. Reaction R08166. No gene is listed for this step.
Step 4: (1R,6R)-6-Hydroxy-2-succinylcyclohexa-2,4-diene-1-carboxylate <=> 2-Succinylbenzoate. 2-Succinylbenzoate + H2O <=> (1R,6R)-6-Hydroxy-2-succinylcyclohexa-2,4-diene-1-carboxylate (R04031, EC 4.2.1.113). Catalysed by o-succinylbenzoate synthase: INE87_00258.
Step 5: 2-Succinylbenzoate <=> 2-Succinylbenzoyl-CoA. ATP + 2-Succinylbenzoate + CoA <=> AMP + Diphosphate + 2-Succinylbenzoyl-CoA (R04030, EC 6.2.1.26). Catalysed by o-succinylbenzoate---CoA ligase: INE87_00257.
Step 6: 2-Succinylbenzoyl-CoA <=> 1,4-Dihydroxy-2-naphthoyl-CoA. 2-Succinylbenzoyl-CoA <=> 1,4-Dihydroxy-2-naphthoyl-CoA + H2O (R07263, EC 4.1.3.36). Catalysed by naphthoate synthase: menB (INE87_00259).
Step 7: 1,4-Dihydroxy-2-naphthoyl-CoA <=> 1,4-Dihydroxy-2-naphthoate. Reaction R07262. No gene is listed for this step.
Step 8: 1,4-Dihydroxy-2-naphthoate + all-trans-Polyprenyl diphosphate <=> Demethylmenaquinol. all-trans-Polyprenyl diphosphate + 1,4-Dihydroxy-2-naphthoate <=> Demethylmenaquinol + Diphosphate + CO2 (R10757, EC 2.5.1.74). Catalysed by 1,4-dihydroxy-2-naphthoate polyprenyltransferase: menA (INE87_01464).
Step 9: Demethylmenaquinol <=> Menaquinol. Demethylmenaquinol + S-Adenosyl-L-methionine <=> Menaquinol + S-Adenosyl-L-homocysteine (R09736, EC 2.1.1.163). Catalysed by demethylmenaquinone methyltransferase / 2-methoxy-6-polyprenyl-1,4-benzoquinol methylase: ubiE (INE87_03839).

Shikimate pathway, phosphoenolpyruvate + erythrose-4P => chorismate (module M00022, partly present)
Step 1: Phosphoenolpyruvate + D-Erythrose 4-phosphate <=> 2-Dehydro-3-deoxy-D-arabino-heptonate 7-phosphate. Reaction R01826. No gene is listed for this step.
Step 2: 2-Dehydro-3-deoxy-D-arabino-heptonate 7-phosphate <=> 3-Dehydroquinate. 2-Dehydro-3-deoxy-D-arabino-heptonate 7-phosphate <=> 3-Dehydroquinate + Orthophosphate (R03083, EC 4.2.3.4). Catalysed by 3-dehydroquinate synthase: aroB (INE87_03030).
Step 3: 3-Dehydroquinate <=> 3-Dehydroshikimate. 3-Dehydroquinate <=> 3-Dehydroshikimate + H2O (R03084, EC 4.2.1.10). Catalysed by 3-dehydroquinate dehydratase II: aroQ (INE87_02968).
Step 4: 3-Dehydroshikimate <=> Shikimate. Reaction R02413. No gene is listed for this step.
Step 5: Shikimate <=> Shikimate 3-phosphate. ATP + Shikimate <=> ADP + Shikimate 3-phosphate (R02412, EC 2.7.1.71). Catalysed by shikimate kinase: aroK (INE87_02455).
Step 6: Shikimate 3-phosphate <=> 5-O-(1-Carboxyvinyl)-3-phosphoshikimate. Phosphoenolpyruvate + Shikimate 3-phosphate <=> Orthophosphate + 5-O-(1-Carboxyvinyl)-3-phosphoshikimate (R03460, EC 2.5.1.19). Catalysed by 3-phosphoshikimate 1-carboxyvinyltransferase: aroA (INE87_02794).
Step 7: 5-O-(1-Carboxyvinyl)-3-phosphoshikimate <=> Chorismate. 5-O-(1-Carboxyvinyl)-3-phosphoshikimate <=> Chorismate + Orthophosphate (R01714, EC 4.2.3.5). Catalysed by chorismate synthase: aroC (INE87_03228).

Threonine biosynthesis, aspartate => homoserine => threonine (module M00018, partly present)
Step 1: L-Aspartate <=> 4-Phospho-L-aspartate. Reaction R00480 (lysC_1, lysC_2, thrA), as in step 1 of module M00527.
Step 2: 4-Phospho-L-aspartate <=> L-Aspartate 4-semialdehyde. Reaction R02291 (asd_2), as in step 2 of module M00527.
Step 3: L-Aspartate 4-semialdehyde <=> L-Homoserine. L-Homoserine + NAD+ <=> L-Aspartate 4-semialdehyde + NADH + H+ (R01773, EC 1.1.1.3). Catalysed by bifunctional aspartokinase / homoserine dehydrogenase 1: thrA. Alternatively: L-Homoserine + NADP+ <=> L-Aspartate 4-semialdehyde + NADPH + H+ (R01775, EC 1.1.1.3). Catalysed by bifunctional aspartokinase / homoserine dehydrogenase 1: thrA.
Step 4: L-Homoserine <=> O-Phospho-L-homoserine. Reaction R01771. No gene is listed for this step.
Step 5: O-Phospho-L-homoserine <=> L-Threonine. O-Phospho-L-homoserine + H2O <=> L-Threonine + Orthophosphate (R01466, EC 4.2.3.1). Catalysed by threonine synthase: thrC (INE87_01485).

Glyoxylate cycle (module M00012, partly present)
Step 1: Acetyl-CoA + Oxaloacetate <=> Citrate. Citrate + CoA <=> Acetyl-CoA + H2O + Oxaloacetate (R00351, EC 2.3.3.1, 2.3.3.5). Catalysed by citrate synthase: gltA (INE87_00969).
Step 2: Citrate <=> cis-Aconitate. Citrate <=> cis-Aconitate + H2O (R01325, EC 4.2.1.3). Catalysed by aconitate hydratase: acnA (INE87_00971).
Step 3: cis-Aconitate <=> Isocitrate. Isocitrate <=> cis-Aconitate + H2O (R01900, EC 4.2.1.3). Catalysed by aconitate hydratase: acnA.
Step 4: Isocitrate <=> Glyoxylate. Reaction R00479. No gene is listed for this step.
Step 5: Acetyl-CoA + Glyoxylate => (S)-Malate. Reaction R00472 or R00473 then R10612. No gene is listed for this step.
Step 6: (S)-Malate <=> Oxaloacetate. (S)-Malate + NAD+ <=> Oxaloacetate + NADH + H+ (R00342, EC 1.1.1.37). Catalysed by malate dehydrogenase: mdh_1 (INE87_00517), mdh_2 (INE87_03610).

Ornithine-ammonia cycle (module M00978, partly present)
Step 1: Ammonia <=> L-Glutamine. ATP + L-Glutamate + Ammonia <=> ADP + Orthophosphate + L-Glutamine (R00253, EC 6.3.1.2). Catalysed by glutamine synthetase: glnA_1 (INE87_00348), glnA_2 (INE87_01937), glnA_3 (INE87_03568).
Step 2: L-Glutamine <=> Carbamoyl phosphate. 2 ATP + L-Glutamine + HCO3- + H2O <=> 2 ADP + Orthophosphate + L-Glutamate + Carbamoyl phosphate (R00575, EC 6.3.5.5). Catalysed by carbamoyl-phosphate synthase large subunit: carB_1 (INE87_00369), carB_2 (INE87_02233); carbamoyl-phosphate synthase small subunit: carA (INE87_00368).
Step 3: Carbamoyl phosphate <=> L-Citrulline. Reaction R01398. No gene is listed for this step.
Step 4: L-Citrulline <=> N-(L-Arginino)succinate. ATP + L-Citrulline + L-Aspartate <=> AMP + Diphosphate + N-(L-Arginino)succinate (R01954, EC 6.3.4.5). Catalysed by argininosuccinate synthase: argG (INE87_01863).
Step 5: N-(L-Arginino)succinate <=> L-Arginine. N-(L-Arginino)succinate <=> Fumarate + L-Arginine (R01086, EC 4.3.2.1). Catalysed by argininosuccinate lyase: argH (INE87_02029).
Step 6: L-Arginine <=> CO2 + Ammonia. Reaction R13308. No gene is listed for this step.

Phenylalanine biosynthesis, chorismate => phenylpyruvate => phenylalanine (module M00024, partly present)
Step 1: Chorismate <=> Prephenate (R01715, EC 5.4.99.5). Catalysed by chorismate mutase: INE87_00329.
Step 2: Prephenate <=> Phenylpyruvate. Prephenate <=> Phenylpyruvate + H2O + CO2 (R01373, EC 4.2.1.51). Catalysed by prephenate dehydratase: pheA (INE87_00331).
Step 3: Phenylpyruvate <=> L-Phenylalanine. L-Phenylalanine + 2-Oxoglutarate <=> Phenylpyruvate + L-Glutamate (R00694, EC 2.6.1.1, 2.6.1.9). Catalysed by aspartate aminotransferase: INE87_02167, aspC (INE87_03578); histidinol-phosphate aminotransferase: hisC.

C10-C20 isoprenoid biosynthesis, bacteria (module M00364, partly present)
Step 1: Dimethylallyl diphosphate + Isopentenyl diphosphate <=> Geranyl diphosphate. Dimethylallyl diphosphate + Isopentenyl diphosphate <=> Diphosphate + Geranyl diphosphate (R01658, EC 2.5.1.1). Catalysed by geranylgeranyl diphosphate synthase, type II: INE87_01979.
Step 2: Geranyl diphosphate + Isopentenyl diphosphate <=> trans,trans-Farnesyl diphosphate. Geranyl diphosphate + Isopentenyl diphosphate <=> Diphosphate + trans,trans-Farnesyl diphosphate (R02003, EC 2.5.1.10). Catalysed by geranylgeranyl diphosphate synthase, type II: INE87_01979.
Step 3: trans,trans-Farnesyl diphosphate + Isopentenyl diphosphate <=> Geranylgeranyl diphosphate. trans,trans-Farnesyl diphosphate + Isopentenyl diphosphate <=> Diphosphate + Geranylgeranyl diphosphate (R02061, EC 2.5.1.29). Catalysed by geranylgeranyl diphosphate synthase, type II: INE87_01979.

Further reactions
* L-Glutamate <=> L-Glutamyl-tRNA(Glu). tRNA(Glu) + L-Glutamate + ATP <=> L-Glutamyl-tRNA(Glu) + Diphosphate + AMP (R05578, EC 6.1.1.17). Catalysed by glutamyl-tRNA synthetase: gltX (INE87_03488).
* Hydroxymethylbilane <=> Uroporphyrinogen III. Hydroxymethylbilane <=> Uroporphyrinogen III + H2O (R03165, EC 4.2.1.75). Catalysed by uroporphyrinogen-III synthase: INE87_02554.
* Coproporphyrinogen III <=> Protoporphyrinogen IX. Coproporphyrinogen III + 2 S-Adenosyl-L-methionine <=> Protoporphyrinogen IX + 2 CO2 + 2 L-Methionine + 2 5'-Deoxyadenosine (R06895, EC 1.3.98.3). Catalysed by oxygen-independent coproporphyrinogen III oxidase: hemN_2 (INE87_03551).
* Protoporphyrinogen IX <=> Protoporphyrin. Protoporphyrinogen IX + 3 Oxygen <=> Protoporphyrin + 3 Hydrogen peroxide (R03222, EC 1.3.3.4). Catalysed by protoporphyrinogen/coproporphyrinogen III oxidase: hemY (INE87_03550).
* 2-Phosphoglycolate <=> Glycolate. 2-Phosphoglycolate + H2O <=> Glycolate + Orthophosphate (R01334, EC 3.1.3.18). Catalysed by phosphoglycolate phosphatase: INE87_03494.
* Glycine <=> L-Serine. 5,10-Methylenetetrahydrofolate + Glycine + H2O <=> Tetrahydrofolate + L-Serine (R00945, EC 2.1.2.1). Catalysed by glycine hydroxymethyltransferase: glyA (INE87_00614).
* Glycine <=> Ammonia. Glycine + Tetrahydrofolate + NAD+ <=> 5,10-Methylenetetrahydrofolate + Ammonia + CO2 + NADH + H+ (R01221, EC 1.4.1.27). Catalysed by glycine cleavage system P protein (glycine dehydrogenase): gcvP (INE87_01781); dihydrolipoyl dehydrogenase: lpd (INE87_00500), INE87_02580; glycine cleavage system T protein (aminomethyltransferase): gcvT (INE87_01490); glycine cleavage system H protein: gcvH (INE87_02736).
* 2-Methoxy-6-all-trans-polyprenyl-1,4-benzoquinol <=> 5-Methoxy-2-methyl-3-(all-trans-polyprenyl)benzene-1,4-diol. S-Adenosyl-L-methionine + 2-Methoxy-6-all-trans-polyprenyl-1,4-benzoquinol <=> S-Adenosyl-L-homocysteine + 5-Methoxy-2-methyl-3-(all-trans-polyprenyl)benzene-1,4-diol (R09737, EC 2.1.1.201). Catalysed by demethylmenaquinone methyltransferase / 2-methoxy-6-polyprenyl-1,4-benzoquinol methylase: ubiE.
* D-Fructose 6-phosphate <=> D-Mannose 6-phosphate. D-Mannose 6-phosphate <=> D-Fructose 6-phosphate (R00772, EC 5.3.1.8). Catalysed by mannose-6-phosphate isomerase: manA (INE87_01382); mannose-1-phosphate guanylyltransferase / mannose-6-phosphate isomerase: manC1 (INE87_03939).
* D-Mannose 6-phosphate <=> D-Mannose 1-phosphate (R01818, EC 5.4.2.8). Catalysed by phosphomannomutase: algC (INE87_00216).
* D-Mannose 1-phosphate <=> GDP-mannose. GTP + D-Mannose 1-phosphate <=> Diphosphate + GDP-mannose (R00885, EC 2.7.7.13). Catalysed by mannose-1-phosphate guanylyltransferase: rfbM_1 (INE87_01057), rfbM_2 (INE87_02887); mannose-1-phosphate guanylyltransferase / mannose-6-phosphate isomerase: manC1.
* Anthraniloyl-CoA <=> 2-Methylquinolin-4-ol. Anthraniloyl-CoA + 2 Malonyl-CoA <=> 2-Methylquinolin-4-ol + 3 CO2 + 3 CoA (R12049, EC 2.3.1.-). Catalysed by acyl carrier protein: acpP (INE87_02482).
* Indoleglycerol phosphate <=> Indole. Indoleglycerol phosphate <=> Indole + D-Glyceraldehyde 3-phosphate (R02340, EC 4.2.1.20). Catalysed by tryptophan synthase alpha chain: trpA; tryptophan synthase beta chain: trpB_1; tryptophan synthase beta chain: trpB_2.
* L-Methionine <=> S-Adenosyl-L-methionine. Orthophosphate + Diphosphate + S-Adenosyl-L-methionine <=> ATP + L-Methionine + H2O (R00177, EC 2.5.1.6). Catalysed by S-adenosylmethionine synthetase: metK (INE87_03152).
* ADP-glucose <=> Amylose. ADP-glucose + Amylose <=> ADP + Amylose (R02421, EC 2.4.1.21). Catalysed by starch synthase: glgA (INE87_00003).
* Amylose <=> Starch (R02110, EC 2.4.1.18). Catalysed by 1,4-alpha-glucan branching enzyme: glgB (INE87_01383).
* L-Arogenate <=> L-Phenylalanine. L-Arogenate <=> L-Phenylalanine + H2O + CO2 (R00691, EC 4.2.1.51). Catalysed by prephenate dehydratase: pheA.
* trans,trans-Farnesyl diphosphate <=> di-trans,poly-cis-Undecaprenyl diphosphate. trans,trans-Farnesyl diphosphate + 8 Isopentenyl diphosphate <=> di-trans,poly-cis-Undecaprenyl diphosphate + 8 Diphosphate (R06447, EC 2.5.1.31). Catalysed by undecaprenyl diphosphate synthase: uppS (INE87_02012).
